One subsystem of Prevotella copri CB7 DSM 18205 (maitevs/proyecto_redes), a genome-scale metabolic model of Segatella copri DSM 18205: 9 reactions and 8 genes.
The model file names no subsystems; reactions are grouped by the subsystem or pathway that their identifiers have in BiGG, VMH, KEGG or MetaCyc, so a group may be only a fragment of its pathway.

reaction | equation | compartment | EC | gene rule | PMID
NADH dehydrogenase (ubiquinone-8 ) | H+ + NADH + Ubiquinone-8 -> NAD+ + Ubiquinol-8 | cytosol | - | 537011.5.peg.1405 or 537011.5.peg.3739 or 537011.5.peg.5475 or 537011.5.peg.594 | -
NADH dehydrogenase (demethylmenaquinone-8 & 0 protons) | 2-Demethylmenaquinone 8 + H+ + NADH -> 2-Demethylmenaquinol 8 + NAD+ | cytosol | - | 537011.5.peg.1405 or 537011.5.peg.3739 or 537011.5.peg.5475 or 537011.5.peg.594 | -
Succinate dehyrdogenase | FADH2 + Ubiquinone-8 <-> FAD + Ubiquinol-8 + H+ | cytosol | - | (537011.5.peg.4979 and 537011.5.peg.4980) or (537011.5.peg.904 and 537011.5.peg.905) | -
Cytochrome oxidase bd (ubiquinol-8: 2 protons), periplasmatic | 2 H+ [cytosol] + 0.5 O2 [cytosol] + Ubiquinol-8 [cytosol] -> H2O [cytosol] + 2 H+ [periplasm] + Ubiquinone-8 [cytosol] | several | - | - | -
Hydrogenase (ubiquinone-8: 2 protons), periplasmatic | Hydrogen [cytosol] + 2 H+ [cytosol] + Ubiquinone-8 [cytosol] -> 2 H+ [periplasm] + Ubiquinol-8 [cytosol] | several | - | - | -
NADH dehydrogenase (menaquinone-8 & 0 protons) | H+ + Menaquinone 8 + NADH -> Menaquinol 8 + NAD+ | cytosol | - | 537011.5.peg.1405 or 537011.5.peg.3739 or 537011.5.peg.5475 or 537011.5.peg.594 | -
Cytochrome oxidase bd (menaquinol-8: 2 protons), periplasmatic | 2 H+ [cytosol] + Menaquinol 8 [cytosol] + 0.5 O2 [cytosol] -> H2O [cytosol] + 2 H+ [periplasm] + Menaquinone 8 [cytosol] | several | - | - | -
Succinate dehydrogenase (irreversible) | Ubiquinone-8 + Succinate -> Fumarate + Ubiquinol-8 | cytosol | - | (537011.5.peg.4979 and 537011.5.peg.4980) or (537011.5.peg.904 and 537011.5.peg.905) | -
Fumarate reductase | Fumarate + Ubiquinol-8 -> Ubiquinone-8 + Succinate | cytosol | - | - | -

Genes: 537011.5.peg.1405, 537011.5.peg.3739, 537011.5.peg.5475, 537011.5.peg.594, 537011.5.peg.4979, 537011.5.peg.4980, 537011.5.peg.904, 537011.5.peg.905

Subsystem: Oxidative Phosphorylation